Pathway: Citrate cycle (TCA cycle) - Lactococcus lactis subsp. lactis KLDS 4.0325
KEGG pathway lld00020
Organism: Lactococcus lactis subsp. lactis KLDS 4.0325 (Prokaryotes > Bacteria > Bacilli > Lactococcus)
Genes are placed on KEGG's reference pathway by orthology. The organism may not use every step.
Class: Metabolism > Carbohydrate metabolism

The citrate cycle (TCA cycle, Krebs cycle) is an important aerobic pathway for the final steps of the oxidation of carbohydrates and fatty acids. The cycle starts with acetyl-CoA, the activated form of acetate, derived from glycolysis and pyruvate oxidation for carbohydrates and from beta oxidation of fatty acids. The two-carbon acetyl group in acetyl-CoA is transferred to the four-carbon compound of oxaloacetate to form the six-carbon compound of citrate. In a series of reactions two carbons in citrate are oxidized to CO2 and the reaction pathway supplies NADH for use in the oxidative phosphorylation and other metabolic processes. The pathway also supplies important precursor metabolites including 2-oxoglutarate. At the end of the cycle the remaining four-carbon part is transformed back to oxaloacetate. According to the genome sequence data, many organisms seem to lack genes for the full cycle, but contain genes for specific segments.

Citrate cycle, first carbon oxidation, oxaloacetate => 2-oxoglutarate (module M00010, complete in this genome):
Step 1: Oxaloacetate + Acetyl-CoA <=> Citrate. Citrate + CoA <=> Acetyl-CoA + H2O + Oxaloacetate (R00351, EC 2.3.3.5). Catalysed by 2-methylcitrate synthase: P620_03690.
Step 2: Citrate <=> Isocitrate. Citrate <=> cis-Aconitate + H2O (R01325, EC 4.2.1.3). Catalysed by aconitate hydratase A / 2-methylisocitrate dehydratase: acnA (P620_03695). Then: Isocitrate <=> cis-Aconitate + H2O (R01900, EC 4.2.1.3). Catalysed by aconitate hydratase A / 2-methylisocitrate dehydratase: acnA. Alternatively: Citrate <=> Isocitrate (R01324, EC 4.2.1.3). Catalysed by aconitate hydratase A / 2-methylisocitrate dehydratase: acnA.
Step 3: Isocitrate => 2-Oxoglutarate. Isocitrate + NADP+ <=> Oxalosuccinate + NADPH + H+ (R01899, EC 1.1.1.42). Catalysed by isocitrate dehydrogenase: P620_03700. Then: Oxalosuccinate <=> 2-Oxoglutarate + CO2 (R00268, EC 1.1.1.42). Catalysed by isocitrate dehydrogenase: P620_03700. Alternatively: Isocitrate + NADP+ <=> 2-Oxoglutarate + CO2 + NADPH + H+ (R00267, EC 1.1.1.42). Catalysed by isocitrate dehydrogenase: P620_03700.

Pyruvate oxidation, pyruvate => acetyl-CoA (module M00307, complete in this genome):
Step 1: Pyruvate + Thiamin diphosphate => 2-(alpha-Hydroxyethyl)thiamine diphosphate. Pyruvate + Thiamin diphosphate <=> 2-(alpha-Hydroxyethyl)thiamine diphosphate + CO2 (R00014, EC 1.2.4.1). Catalysed by pyruvate dehydrogenase E1 component subunit alpha: P620_00240; pyruvate dehydrogenase E1 component subunit beta: P620_00235.
Step 2: 2-(alpha-Hydroxyethyl)thiamine diphosphate + Enzyme N6-(lipoyl)lysine <=> [Dihydrolipoyllysine-residue acetyltransferase] S-acetyldihydrolipoyllysine + Thiamin diphosphate (R03270, EC 1.2.4.1). Catalysed by pyruvate dehydrogenase E1 component subunit alpha: P620_00240; pyruvate dehydrogenase E1 component subunit beta: P620_00235.
Step 3: [Dihydrolipoyllysine-residue acetyltransferase] S-acetyldihydrolipoyllysine <=> Acetyl-CoA + Enzyme N6-(dihydrolipoyl)lysine. Acetyl-CoA + Enzyme N6-(dihydrolipoyl)lysine <=> CoA + [Dihydrolipoyllysine-residue acetyltransferase] S-acetyldihydrolipoyllysine (R02569, EC 2.3.1.12). Catalysed by pyruvate dehydrogenase E2 component (dihydrolipoyllysine-residue acetyltransferase): P620_00230.
Alternative to steps 1-3: Pyruvate => Acetyl-CoA. Pyruvate + CoA + NAD+ <=> Acetyl-CoA + CO2 + NADH + H+ (R00209, EC 1.2.1.104). Catalysed by pyruvate dehydrogenase E1 component subunit alpha: P620_00240; pyruvate dehydrogenase E1 component subunit beta: P620_00235; dihydrolipoyl dehydrogenase: lpdA (P620_00225); pyruvate dehydrogenase E2 component (dihydrolipoyllysine-residue acetyltransferase): P620_00230. Alternatively: 2 Reduced ferredoxin + Acetyl-CoA + CO2 + 2 H+ <=> 2 Oxidized ferredoxin + Pyruvate + CoA (R01196, EC 1.2.7.1). Catalysed by pyruvate-ferredoxin/flavodoxin oxidoreductase: nifJ (P620_02640). Alternatively: Pyruvate + CoA + Oxidized flavodoxin <=> Acetyl-CoA + CO2 + Reduced flavodoxin (R10866, EC 1.2.8.1). Catalysed by pyruvate-ferredoxin/flavodoxin oxidoreductase: nifJ.
Step 4: Enzyme N6-(dihydrolipoyl)lysine <=> Enzyme N6-(lipoyl)lysine. Enzyme N6-(dihydrolipoyl)lysine + NAD+ <=> Enzyme N6-(lipoyl)lysine + NADH + H+ (R07618, EC 1.8.1.4). Catalysed by dihydrolipoyl dehydrogenase: lpdA.

Further reactions:
Pyruvate => Oxaloacetate. ATP + Pyruvate + HCO3- <=> ADP + Orthophosphate + Oxaloacetate (R00344, EC 6.4.1.1). Catalysed by pyruvate carboxylase: P620_03685.

Modules complete in this genome:
Citrate cycle, first carbon oxidation, oxaloacetate => 2-oxoglutarate (M00010)
Pyruvate oxidation, pyruvate => acetyl-CoA (M00307)
